Cardiolipin Biosynthesis CL(10:0/i-13:0/i-19:0/i-22:0) (SMP0181003, PW182695)

Organism: Homo sapiens
Category: Metabolite Pathway / Metabolic

Summary:
Cardiolipin (CL) is an important component of the inner mitochondrial membrane where it constitutes about 20% of the total lipid composition. It is essential for the optimal function of numerous enzymes that are involved in mitochondrial energy metabolism (Wikipedia). Cardiolipin biosynthesis occurs mainly in the mitochondria, but there also exists an alternative synthesis route for CDP-diacylglycerol that takes place in the endoplasmic reticulum. This second route may supplement this pathway. All membrane-localized enzymes are coloured dark green in the image. First, dihydroxyacetone phosphate (or glycerone phosphate) from glycolysis is used by the cytosolic enzyme glycerol-3-phosphate dehydrogenase [NAD(+)] to synthesize sn-glycerol 3-phosphate. Second, the mitochondrial outer membrane enzyme glycerol-3-phosphate acyltransferase esterifies an acyl-group to the sn-1 position of sn-glycerol 3-phosphate to form 1-acyl-sn-glycerol 3-phosphate (lysophosphatidic acid or LPA). Third, the enzyme 1-acyl-sn-glycerol-3-phosphate acyltransferase converts LPA into phosphatidic acid (PA or 1,2-diacyl-sn-glycerol 3-phosphate) by esterifying an acyl-group to the sn-2 position of the glycerol backbone. PA is then transferred to the inner mitochondrial membrane to continue cardiolipin synthesis. Fourth, magnesium-dependent phosphatidate cytidylyltransferase catalyzes the conversion of PA into CDP-diacylglycerol. Fifth, CDP-diacylglycerol--glycerol-3-phosphate 3-phosphatidyltransferase synthesizes phosphatidylglycerophosphate (PGP). Sixth, phosphatidylglycerophosphatase and protein-tyrosine phosphatase dephosphorylates PGP to form phosphatidylglycerol (PG). Last, cardiolipin synthase catalyzes the synthesis of cardiolipin by transferring a phosphatidyl group from a second CDP-diacylglycerol to PG. It requires a divalent metal cation cofactor.

Proteins:
Glycerol-3-phosphate dehydrogenase [NAD(+)], cytoplasmic (GPD1, P21695); 1-Acyl-sn-glycerol-3-phosphate acyltransferase epsilon (AGPAT5, Q9NUQ2); Phosphatidate cytidylyltransferase 2 (CDS2, O95674); CDP-diacylglycerol--glycerol-3-phosphate 3-phosphatidyltransferase, mitochondrial (PGS1, Q32NB8); Phosphatidylglycerophosphatase and protein-tyrosine phosphatase 1 (PTPMT1, Q8WUK0); Cardiolipin synthase (CRLS1, Q9UJA2); Glycerol-3-phosphate acyltransferase

Genes in the diagram:
GPAM

Metabolites:
CDP-DG(i-19:0/i-22:0); Coenzyme A; Cytidine monophosphate; Cytidine triphosphate; Decanoyl-CoA; Dihydroxyacetone phosphate; Glycerol 3-phosphate; Hydrogen Ion; Isotridecanoyl-CoA; LysoPA(10:0/0:0); NAD; NADH; PA(10:0/i-13:0); PG(16:0/16:0); Phosphate; Pyrophosphate; Water

Reactions among these elements:
1. Dihydroxyacetone phosphate + NADH => Glycerol 3-phosphate + NAD; enzyme: Glycerol-3-phosphate dehydrogenase [NAD(+)], cytoplasmic (GPD1)
2. Decanoyl-CoA + Glycerol 3-phosphate => Coenzyme A + LysoPA(10:0/0:0); enzyme: Glycerol-3-phosphate acyltransferase (GPAM), glycerol-3-phosphate acyltransferase
3. LysoPA(10:0/0:0) + Isotridecanoyl-CoA => Coenzyme A + PA(10:0/i-13:0); enzyme: 1-Acyl-sn-glycerol-3-phosphate acyltransferase epsilon

References:
PMID 16678169, PMID 21173190, PMID 22409430, PMID 18238778, PMID 16460752, PMID 24549054, PMID 7772607, PMID 14702039, PMID 17974005